# Cardiolipin Biosynthesis CL(16:1(9Z)/18:4(6Z,9Z,12Z,15Z)/20:2(11Z,14Z)/18:1(9Z)) (PW212190)

Organism: Homo sapiens
Category: Metabolic

## Description
Cardiolipin (CL) is an important component of the inner mitochondrial membrane where it constitutes about 20% of the total lipid composition. It is essential for the optimal function of numerous enzymes that are involved in mitochondrial energy metabolism (Wikipedia). Cardiolipin biosynthesis occurs mainly in the mitochondria, but there also exists an alternative synthesis route for CDP-diacylglycerol that takes place in the endoplasmic reticulum. This second route may supplement this pathway. All membrane-localized enzymes are coloured dark green in the image. First, dihydroxyacetone phosphate (or glycerone phosphate) from glycolysis is used by the cytosolic enzyme glycerol-3-phosphate dehydrogenase [NAD(+)] to synthesize sn-glycerol 3-phosphate. Second, the mitochondrial outer membrane enzyme glycerol-3-phosphate acyltransferase esterifies an acyl-group to the sn-1 position of sn-glycerol 3-phosphate to form 1-acyl-sn-glycerol 3-phosphate (lysophosphatidic acid or LPA). Third, the enzyme 1-acyl-sn-glycerol-3-phosphate acyltransferase converts LPA into phosphatidic acid (PA or 1,2-diacyl-sn-glycerol 3-phosphate) by esterifying an acyl-group to the sn-2 position of the glycerol backbone. PA is then transferred to the inner mitochondrial membrane to continue cardiolipin synthesis. Fourth, magnesium-dependent phosphatidate cytidylyltransferase catalyzes the conversion of PA into CDP-diacylglycerol. Fifth, CDP-diacylglycerol--glycerol-3-phosphate 3-phosphatidyltransferase synthesizes phosphatidylglycerophosphate (PGP). Sixth, phosphatidylglycerophosphatase and protein-tyrosine phosphatase dephosphorylates PGP to form phosphatidylglycerol (PG). Last, cardiolipin synthase catalyzes the synthesis of cardiolipin by transferring a phosphatidyl group from a second CDP-diacylglycerol to PG. It requires a divalent metal cation cofactor.

## Reactions among these elements
1. Dihydroxyacetone phosphate + NADH => Glycerol 3-phosphate + NAD; enzyme: Glycerol-3-phosphate dehydrogenase [NAD(+)], cytoplasmic (GPD1)
2. LysoPA(16:1(9Z)/0:0) + Stearidonoyl-CoA => Coenzyme A + PA(16:1(9Z)/18:4(6Z,9Z,12Z,15Z)); enzyme: 1-Acyl-sn-glycerol-3-phosphate acyltransferase epsilon

## Proteins
Glycerol-3-phosphate dehydrogenase [NAD(+)], cytoplasmic (GPD1, P21695); 1-Acyl-sn-glycerol-3-phosphate acyltransferase epsilon (AGPAT5, Q9NUQ2); Phosphatidate cytidylyltransferase 2 (CDS2, O95674); CDP-diacylglycerol--glycerol-3-phosphate 3-phosphatidyltransferase, mitochondrial (PGS1, Q32NB8); Phosphatidylglycerophosphatase and protein-tyrosine phosphatase 1 (PTPMT1, Q8WUK0); Cardiolipin synthase (CRLS1, Q9UJA2); Glycerol-3-phosphate acyltransferase

## Genes in the diagram
GPAM

## Metabolites
Coenzyme A; Cytidine monophosphate; Cytidine triphosphate; Dihydroxyacetone phosphate; Glycerol 3-phosphate; Hydrogen Ion; LysoPA(16:1(9Z)/0:0); NAD; NADH; PA(16:1(9Z)/18:4(6Z,9Z,12Z,15Z)); PG(16:0/16:0); Phosphate; Pyrophosphate; Stearidonoyl-CoA; Water

## References
PMID 16678169, PMID 21173190, PMID 22409430, PMID 18238778